One subsystem of AGORA2 Bacteroides fragilis HMW 616, a genome-scale metabolic model of Bacteroides fragilis HMW 616, version 2.01: 19 reactions and 34 genes.

1. Allulose 6-phosphate epimerase, EC 5.1.3, 5.1.3.-
   Allulose 6-phosphate <-> D-Fructose 6-phosphate  (cytosol)
   Genes: HMPREF1205_RS09345

2. ADP:D-fructose-6-phosphate 1-phosphotransferase
   ADP + D-Fructose 6-phosphate <-> AMP + D-Fructose 1,6-bisphosphate + H+  (cytosol)
   Genes: HMPREF1205_RS04470

3. Mannose-6-Phosphate Isomerase, EC 5.3.1.8
   D-Mannose 6-phosphate <-> D-Fructose 6-phosphate  (cytosol)
   Genes: WP_005819303.1 or HMPREF1205_RS17695

4. D-Fructose 1-Phosphate D-Glyceraldehyde-3-Phosphate-Lyase, EC 4.1.2.13
   D-Fructose 1-phosphate <-> Dihydroxyacetone phosphate + D-Glyceraldehyde  (cytosol)
   Genes: HMPREF1205_RS10040

5. L-fuculose 1-phosphate aldolase, EC 4.1.2.17
   L-Fuculose 1-phosphate <-> Dihydroxyacetone phosphate + (S)-lactaldehyde  (cytosol)
   Genes: HMPREF1205_RS02700

6. Triokinase, EC 2.7.1.28
   ATP + D-Glyceraldehyde -> ADP + Glyceraldehyde 3-phosphate + H+  (cytosol)
   Genes: HMPREF1205_RS01570 or WP_005822985.1

7. Fructose-2, 6-Bisphosphate 2-Phosphatase, EC 3.1.3.46
   beta-D-fructofuranose 2,6-bisphosphate(4-) + H2O -> D-Fructose 6-phosphate + phosphate  (cytosol)
   Genes: HMPREF1205_RS01425 or WP_005778826.1 or HMPREF1205_RS01420 or HMPREF1205_RS16305 or HMPREF1205_RS11525

8. L-fucose isomerase, EC 5.3.1.25
   L-fucose <-> L-fuculose  (cytosol)
   Genes: WP_005822718.1 or HMPREF1205_RS02710

9. L-fuculokinase, EC 2.7.1.51
   ATP + L-fuculose -> ADP + L-Fuculose 1-phosphate + H+  (cytosol)
   Genes: HMPREF1205_RS02695

10. Hexokinase (D-Mannose:ATP), EC 2.7.1.1, 2.7.1.7
   ATP + D-Mannose -> ADP + H+ + D-Mannose 6-phosphate  (cytosol)

11. Phosphomannomutase, EC 5.4.2.8
   D-Mannose 1-phosphate <-> D-Mannose 6-phosphate  (cytosol)
   Genes: HMPREF1205_RS06805

12. mannose-1-phosphate guanylyltransferase, EC 2.7.7.13
   GTP + H+ + D-Mannose 1-phosphate -> GDP-alpha-D-mannose(2-) + Diphosphate  (cytosol)
   Genes: (WP_005820750.1 or WP_005782042.1) or (WP_005820750.1 or WP_005782042.1)

13. GDP-D-Mannose Dehydratase, EC 4.2.1.47
   GDP-alpha-D-mannose(2-) -> GDP-4-dehydro-6-deoxy-alpha-D-mannose(2-) + H2O  (cytosol)
   Genes: WP_005786803.1 or HMPREF1205_RS16190

14. GDP-L-Fucose Synthase, EC 1.1.1.271
   GDP-4-dehydro-6-deoxy-alpha-D-mannose(2-) + H+ + NADPH -> GDP-L-fucose(2-) + NADP+  (cytosol)
   Genes: HMPREF1205_RS16195

15. Mannose-1-Phosphate Guanylyltransferase (GDP), EC 2.7.7.22
   GDP + H+ + D-Mannose 1-phosphate -> GDP-alpha-D-mannose(2-) + phosphate  (cytosol)
   Genes: (HMPREF1205_RS04705 or HMPREF1205_RS11545) or (HMPREF1205_RS11545 or HMPREF1205_RS04705)

16. Alpha-galactosidase (EC 3.2.1.22)
   H2O + mannotriose (beta-1,4) <-> D-Galactose + Melibiose  (cytosol)
   Genes: HMPREF1205_RS02595 or WP_005822334.1 or WP_032537729.1 or HMPREF1205_RS04440

17. salicylaldehyde:NAD+ oxidoreductase
   H2O + NAD+ + Salicylaldehyde <-> 2 H+ + NADH + Salicylic acid, o-Hydroxybenzoic acid  (cytosol)
   Genes: WP_005822903.1 or HMPREF1205_RS01960

18. xylose isomerase, EC 5.3.1.5
   D-glucose <-> D-Fructose  (cytosol)
   Genes: (HMPREF1205_RS14075 or WP_005820227.1) or (HMPREF1205_RS07410 or WP_005821728.1)

19. Hexokinase (D-Fructose:ATP), EC 2.7.1.1, 2.7.1.4
   ATP + D-Fructose -> ADP + D-Fructose 6-phosphate + H+  (cytosol)

Subsystem: Fructose and mannose metabolism